Ribosome - Thermotoga sp. RQ7
KEGG pathway thr03010
Organism: Thermotoga sp. RQ7 (Prokaryotes > Bacteria > Thermotogota > Thermotoga)
The steps and any description are KEGG's general ones. This genome's genes are matched to them by orthology.
Class: Genetic Information Processing > Translation

Genes
TRQ7_06695: 30S ribosomal protein S1 [K02945]
TRQ7_00835: 30S ribosomal protein S2 [K02967]
TRQ7_06435: 30S ribosomal protein S3 [K02982]
TRQ7_06540: 30S ribosomal protein S4 [K02986]
TRQ7_06490: 30S ribosomal protein S5 [K02988]
TRQ7_01775: 30S ribosomal protein S6 [K02990]
TRQ7_06385: 30S ribosomal protein S7 [K02992]
TRQ7_06475: 30S ribosomal protein S8 [K02994]
TRQ7_06655: 30S ribosomal protein S9 [K02996]
TRQ7_06400: 30S ribosomal protein S10 [K02946]
TRQ7_06535: 30S ribosomal protein S11 [K02948]
TRQ7_06380: 30S ribosomal protein S12 [K02950]
TRQ7_06530: 30S ribosomal protein S13 [K02952]
TRQ7_06470: 30S ribosomal protein S14 type Z [K02954]
TRQ7_07740: 30S ribosomal protein S15 [K02956]
TRQ7_07225: 30S ribosomal protein S16 [K02959]
TRQ7_06450: 30S ribosomal protein S17 [K02961]
TRQ7_01765: 30S ribosomal protein S18 [K02963]
TRQ7_06425: 30S ribosomal protein S19 [K02965]
TRQ7_05085: 30S ribosomal protein S20 [K02968]
TRQ7_02560: 50S ribosomal protein L1 [K02863]
rplB (TRQ7_06420): 50S ribosomal protein L2 [K02886]
TRQ7_06405: 50S ribosomal protein L3 [K02906]
TRQ7_06410: 50S ribosomal protein L4 [K02926]
TRQ7_06465: 50S ribosomal protein L5 [K02931]
TRQ7_06480: 50S ribosomal protein L6 [K02933]
TRQ7_02550: 50S ribosomal protein L7 [K02935]
TRQ7_00320: 50S ribosomal protein L9 [K02939]
TRQ7_02555: 50S ribosomal protein L10 [K02864]
TRQ7_02565: 50S ribosomal protein L11 [K02867]
TRQ7_06650: 50S ribosomal protein L13 [K02871]
TRQ7_06455: 50S ribosomal protein L14 [K02874]
TRQ7_06500: 50S ribosomal protein L15 [K02876]
TRQ7_06440: 50S ribosomal protein L16 [K02878]
TRQ7_06550: 50S ribosomal protein L17 [K02879]
TRQ7_06485: 50S ribosomal protein L18 [K02881]
TRQ7_07250: 50S ribosomal protein L19 [K02884]
TRQ7_05760: 50S ribosomal protein L20 [K02887]
TRQ7_06630: 50S ribosomal protein L21 [K02888]
TRQ7_06430: 50S ribosomal protein L22 [K02890]
TRQ7_06415: 50S ribosomal protein L23 [K02892]
TRQ7_06460: 50S ribosomal protein L24 [K02895]
TRQ7_05575: 50S ribosomal protein L25 [K02897]
TRQ7_06640: 50S ribosomal protein L27 [K02899]
TRQ7_03620: 50S ribosomal protein L28 [K02902]
TRQ7_06445: 50S ribosomal protein L29 [K02904]
TRQ7_06495: 50S ribosomal protein L30 [K02907]
TRQ7_05795: 50S ribosomal protein L31 [K02909]
TRQ7_04215: 50S ribosomal protein L32 [K02911]
rpmH (TRQ7_06600): 50S ribosomal protein L34 [K02914]
TRQ7_05765: 50S ribosomal protein L35 [K02916]
TRQ7_06525: 50S ribosomal protein L36 [K02919]
TRQ7_04065: 16S ribosomal RNA [K01977]
TRQ7_04050: 23S ribosomal RNA [K01980]
TRQ7_04045: 5S ribosomal RNA [K01985]
